Pathway: Metabolic pathways - Staphylococcus felis (part 4 of 6)
KEGG pathway sfq01100
Organism: Staphylococcus felis (Prokaryotes > Bacteria > Bacilli > Staphylococcus)
Derived from the reference map by orthology, which does not show that the pathway is active here.
Only part of this genome's gene assignments is listed here.

## Cysteine biosynthesis, methionine => cysteine (module M00609, partly present)
2) S-Adenosyl-L-methionine <=> S-Adenosyl-L-homocysteine. Reaction R10404.
3) S-Adenosyl-L-homocysteine <=> S-Ribosyl-L-homocysteine. S-Adenosyl-L-homocysteine + H2O <=> S-Ribosyl-L-homocysteine + Adenine (R00194, EC 3.2.2.9). Catalysed by adenosylhomocysteine nucleosidase: C7J90_09580.
4) S-Ribosyl-L-homocysteine <=> L-Homocysteine. S-Ribosyl-L-homocysteine <=> (S)-4,5-Dihydroxypentane-2,3-dione + L-Homocysteine (R01291, EC 4.4.1.21). Catalysed by S-ribosylhomocysteine lyase: C7J90_00350.
5) L-Homocysteine <=> L-Cystathionine. O-Acetyl-L-serine + L-Homocysteine <=> L-Cystathionine + Acetate (R10305, EC 2.5.1.134). Catalysed by cystathionine beta-synthase (O-acetyl-L-serine): C7J90_02465.
6) L-Cystathionine <=> L-Cysteine. L-Cystathionine + H2O <=> L-Cysteine + Ammonia + 2-Oxobutanoate (R01001, EC 4.4.1.1). Catalysed by cystathionine gamma-lyase / homocysteine desulfhydrase: C7J90_02460.

## Pyrimidine deoxyribonucleotide biosynthesis, UDP => dTTP (module M00938, partly present)
1) UDP <=> dUDP. Reaction R02018 (C7J90_01060, C7J90_10970, nrdF), as in step 7 of module M00053.
2) dUDP <=> dUTP. Reaction R02331 (C7J90_08950), as in step 8 of module M00053.
3) dUTP <=> dUMP. Reaction R02100.
4) dUMP <=> dTMP. dUMP + 5,10-Methylenetetrahydrofolate <=> Dihydrofolate + dTMP (R02101, EC 2.1.1.45). Catalysed by thymidylate synthase: C7J90_08790.
5) dTMP <=> dTDP. ATP + dTMP <=> ADP + dTDP (R02094, EC 2.7.4.9). Catalysed by dTMP kinase: C7J90_02335.
6) dTDP <=> dTTP. ATP + dTDP <=> ADP + dTTP (R02093, EC 2.7.4.6). Catalysed by nucleoside-diphosphate kinase: C7J90_08950.

## Phenylalanine biosynthesis, chorismate => phenylpyruvate => phenylalanine (module M00024, partly present)
1) Chorismate <=> Prephenate (R01715, EC 5.4.99.5). Catalysed by chorismate mutase: C7J90_09780; 3-deoxy-7-phosphoheptulonate synthase / chorismate mutase: C7J90_10220.
2) Prephenate <=> Phenylpyruvate. Prephenate <=> Phenylpyruvate + H2O + CO2 (R01373, EC 4.2.1.51). Catalysed by prephenate dehydratase: C7J90_11515.
3) Phenylpyruvate <=> L-Phenylalanine. L-Phenylalanine + 2-Oxoglutarate <=> Phenylpyruvate + L-Glutamate (R00694, EC 2.6.1.9). Catalysed by histidinol-phosphate aminotransferase: hisC, C7J90_04335.

## Tyrosine biosynthesis, chorismate => HPP => tyrosine (module M00025, partly present)
1) Chorismate <=> Prephenate. Reaction R01715 (C7J90_09780, C7J90_10220), as in step 1 of module M00024.
2) Prephenate <=> 3-(4-Hydroxyphenyl)pyruvate. Prephenate + NAD+ <=> 3-(4-Hydroxyphenyl)pyruvate + CO2 + NADH + H+ (R01728, EC 1.3.1.12). Catalysed by prephenate dehydrogenase: C7J90_08600.
3) 3-(4-Hydroxyphenyl)pyruvate <=> L-Tyrosine. L-Tyrosine + 2-Oxoglutarate <=> 3-(4-Hydroxyphenyl)pyruvate + L-Glutamate (R00734, EC 2.6.1.9). Catalysed by histidinol-phosphate aminotransferase: hisC, C7J90_04335.

## Isoleucine biosynthesis, pyruvate => 2-oxobutanoate (module M00535, partly present)
1) Pyruvate <=> (R)-2-Methylmalate. Reaction R07399.
2) (R)-2-Methylmalate <=> 2-Methylmaleate. (R)-2-Methylmalate <=> 2-Methylmaleate + H2O (R03896, EC 4.2.1.35). Catalysed by 3-isopropylmalate/(R)-2-methylmalate dehydratase large subunit: leuC; 3-isopropylmalate/(R)-2-methylmalate dehydratase small subunit: leuD.
3) 2-Methylmaleate <=> D-erythro-3-Methylmalate. 2-Methylmaleate + H2O <=> D-erythro-3-Methylmalate (R03898, EC 4.2.1.35). Catalysed by 3-isopropylmalate/(R)-2-methylmalate dehydratase large subunit: leuC; 3-isopropylmalate/(R)-2-methylmalate dehydratase small subunit: leuD.
4) D-erythro-3-Methylmalate <=> 2-Oxobutanoate. 2-Oxobutanoate + CO2 + NADH + H+ <=> D-erythro-3-Methylmalate + NAD+ (R00994, EC 1.1.1.85). Catalysed by 3-isopropylmalate dehydrogenase: leuB.

## Assimilatory nitrate reduction, nitrate => ammonia (module M00531, partly present)
1) Nitrate <=> Nitrite. Nitrite + Acceptor + H2O <=> Nitrate + Reduced acceptor (R00798, EC 1.7.99.-). Catalysed by nitrate reductase / nitrite oxidoreductase, alpha subunit: C7J90_05055; nitrate reductase / nitrite oxidoreductase, beta subunit: narH (C7J90_05060); nitrate reductase gamma subunit: narI (C7J90_05070).
2) Nitrite <=> Ammonia. Ammonia + 3 NAD+ + 2 H2O <=> Nitrite + 3 NADH + 3 H+ (R00787, EC 1.7.1.4). Catalysed by nitrite reductase [NAD(P)H] small subunit: nirD (C7J90_05040); nitrite reductase [NAD(P)H] large subunit: C7J90_05035. Alternatively: Ammonia + 3 NADP+ + 2 H2O <=> Nitrite + 3 NADPH + 3 H+ (R00789, EC 1.7.1.4). Catalysed by nitrite reductase [NAD(P)H] small subunit: nirD; nitrite reductase [NAD(P)H] large subunit: C7J90_05035.

## Acylglycerol degradation (module M00098, partly present)
1) Triacylglycerol <=> 1,2-Diacyl-sn-glycerol. Triacylglycerol + H2O <=> 1,2-Diacyl-sn-glycerol + Fatty acid (R02250, EC 3.1.1.3). Catalysed by triacylglycerol lipase: C7J90_01400, C7J90_03420, C7J90_04545.
2) 1,2-Diacyl-sn-glycerol <=> 1-Acylglycerol. 1,2-Diacyl-sn-glycerol + H2O <=> 1-Acylglycerol + Fatty acid (R02687, EC 3.1.1.3). Catalysed by triacylglycerol lipase: C7J90_01400, C7J90_03420, C7J90_04545.
3) 1-Acylglycerol <=> Glycerol. Reaction R01351.

## Further reactions
- 3-Oxohexanoyl-CoA <=> Butanoyl-CoA + Acetyl-CoA. Acetyl-CoA + Butanoyl-CoA <=> CoA + 3-Oxohexanoyl-CoA (R01177, EC 2.3.1.9). Catalysed by acetyl-CoA C-acetyltransferase: C7J90_05235.
- Acetoacetyl-CoA <=> Acetyl-CoA. 2 Acetyl-CoA <=> CoA + Acetoacetyl-CoA (R00238, EC 2.3.1.9). Catalysed by acetyl-CoA C-acetyltransferase: C7J90_05235.
- Propenoyl-CoA <=> Propanoyl-CoA. Propanoyl-CoA + NADP+ <=> Propenoyl-CoA + NADPH + H+ (R00919, EC 1.3.1.-). Catalysed by acrylyl-CoA reductase (NADPH): C7J90_05180.
- Acetaldehyde <=> Acetyl-CoA. Acetaldehyde + CoA + NAD+ <=> Acetyl-CoA + NADH + H+ (R00228, EC 1.2.1.10). Catalysed by acetaldehyde dehydrogenase / alcohol dehydrogenase: C7J90_03455.
- 2-Oxoglutarate <=> L-Glutamate. L-Glutamate + NADP+ + H2O <=> 2-Oxoglutarate + Ammonia + NADPH + H+ (R00248, EC 1.4.1.13). Catalysed by glutamate synthase (NADPH) large chain: C7J90_02420; glutamate synthase (NADPH) small chain: C7J90_02415.
- D-Erythrose 4-phosphate + Glycerone phosphate <=> Sedoheptulose 1,7-bisphosphate. Sedoheptulose 1,7-bisphosphate <=> Glycerone phosphate + D-Erythrose 4-phosphate (R01829, EC 4.1.2.13). Catalysed by fructose-bisphosphate aldolase, class I: C7J90_04085; fructose-bisphosphate aldolase, class II: fba.
- 5'-Methylthioadenosine <=> 5-Methylthio-D-ribose. 5'-Methylthioadenosine + H2O <=> Adenine + 5-Methylthio-D-ribose (R01401, EC 3.2.2.9). Catalysed by adenosylhomocysteine nucleosidase: C7J90_09580.
- 5'-Methylthioadenosine <=> S-Methyl-5-thio-D-ribose 1-phosphate. 5'-Methylthioadenosine + Orthophosphate <=> Adenine + S-Methyl-5-thio-D-ribose 1-phosphate (R01402, EC 2.4.2.28). Catalysed by purine-nucleoside/S-methyl-5'-thioadenosine phosphorylase / adenosine deaminase: pgeF (C7J90_07705).
- Sirohydrochlorin <=> Cobalt-sirohydrochlorin. Sirohydrochlorin + Cobalt ion <=> Cobalt-sirohydrochlorin + 2 H+ (R05807, EC 4.99.1.3). Catalysed by sirohydrochlorin cobaltochelatase: C7J90_05025.
- 5-Oxopentanoate <=> Glutarate. 5-Oxopentanoate + NAD+ + H2O <=> Glutarate + NADH + H+ (R02401, EC 1.2.1.20). Catalysed by succinate-semialdehyde dehydrogenase / glutarate-semialdehyde dehydrogenase: C7J90_04405.
- Hydroxypyruvate <=> D-Glycerate. D-Glycerate + NAD+ <=> Hydroxypyruvate + NADH + H+ (R01388, EC 1.1.1.26). Catalysed by glyoxylate reductase: C7J90_06425.
- D-Glycerate <=> 2-Phospho-D-glycerate. D-Glycerate + ATP <=> 2-Phospho-D-glycerate + ADP (R08572, EC 2.7.1.165). Catalysed by glycerate 2-kinase: C7J90_01025, C7J90_04895.
- 2-Phosphoglycolate <=> Glycolate. 2-Phosphoglycolate + H2O <=> Glycolate + Orthophosphate (R01334, EC 3.1.3.18). Catalysed by phosphoglycolate phosphatase: C7J90_01865.
- Uridine <=> alpha-D-Ribose 1-phosphate. Uridine + Orthophosphate <=> Uracil + alpha-D-Ribose 1-phosphate (R01876, EC 2.4.2.2). Catalysed by pyrimidine-nucleoside phosphorylase: deoA (C7J90_00360).
- Guanosine <=> alpha-D-Ribose 1-phosphate. Guanosine + Orthophosphate <=> Guanine + alpha-D-Ribose 1-phosphate (R02147, EC 2.4.2.1). Catalysed by purine-nucleoside phosphorylase: deoD (C7J90_00365), deoD (C7J90_03465); purine-nucleoside/S-methyl-5'-thioadenosine phosphorylase / adenosine deaminase: pgeF.
- 2-Methoxy-6-all-trans-polyprenyl-1,4-benzoquinol <=> 5-Methoxy-2-methyl-3-(all-trans-polyprenyl)benzene-1,4-diol. S-Adenosyl-L-methionine + 2-Methoxy-6-all-trans-polyprenyl-1,4-benzoquinol <=> S-Adenosyl-L-homocysteine + 5-Methoxy-2-methyl-3-(all-trans-polyprenyl)benzene-1,4-diol (R09737, EC 2.1.1.201). Catalysed by demethylmenaquinone methyltransferase / 2-methoxy-6-polyprenyl-1,4-benzoquinol methylase: C7J90_08960.
- N-Succinyl-LL-2,6-diaminoheptanedioate <=> LL-2,6-Diaminoheptanedioate. N-Succinyl-LL-2,6-diaminoheptanedioate + H2O <=> Succinate + LL-2,6-Diaminoheptanedioate (R02734, EC 3.5.1.18). Catalysed by succinyl-diaminopimelate desuccinylase: C7J90_10290.
- trans-Cinnamate <=> cis-3-(3-Carboxyethenyl)-3,5-cyclohexadiene-1,2-diol. trans-Cinnamate + Oxygen + NADH + H+ <=> cis-3-(3-Carboxyethenyl)-3,5-cyclohexadiene-1,2-diol + NAD+ (R06783, EC 1.14.12.19). Catalysed by 3-phenylpropionate/trans-cinnamate dioxygenase ferredoxin reductase component: C7J90_03625.
- 3-Hydroxy-L-kynurenine <=> 3-Hydroxyanthranilate. 3-Hydroxy-L-kynurenine + H2O <=> 3-Hydroxyanthranilate + L-Alanine (R02668, EC 3.7.1.3). Catalysed by kynureninase: kynU (C7J90_00800).
- L-Leucine <=> 4-Methyl-2-oxopentanoate. L-Leucine + 2-Oxoglutarate <=> 4-Methyl-2-oxopentanoate + L-Glutamate (R01090, EC 2.6.1.42). Catalysed by branched-chain amino acid aminotransferase: C7J90_01875.
- 4-Methyl-2-oxopentanoate + Thiamin diphosphate <=> 3-Methyl-1-hydroxybutyl-ThPP + CO2 (R07601, EC 1.2.4.4). Catalysed by 2-oxoisovalerate dehydrogenase E1 component subunit alpha: C7J90_09135; 2-oxoisovalerate dehydrogenase E1 component subunit beta: C7J90_09130.
- 3-Methyl-1-hydroxybutyl-ThPP + Enzyme N6-(lipoyl)lysine <=> [Dihydrolipoyllysine-residue (2-methylpropanoyl)transferase] S-(3-methylbutanoyl)dihydrolipoyllysine + Thiamin diphosphate (R07602, EC 1.2.4.4). Catalysed by 2-oxoisovalerate dehydrogenase E1 component subunit alpha: C7J90_09135; 2-oxoisovalerate dehydrogenase E1 component subunit beta: C7J90_09130.
- [Dihydrolipoyllysine-residue (2-methylpropanoyl)transferase] S-(3-methylbutanoyl)dihydrolipoyllysine <=> 3-Methylbutanoyl-CoA + Enzyme N6-(dihydrolipoyl)lysine. 3-Methylbutanoyl-CoA + Enzyme N6-(dihydrolipoyl)lysine <=> CoA + [Dihydrolipoyllysine-residue (2-methylpropanoyl)transferase] S-(3-methylbutanoyl)dihydrolipoyllysine (R04097, EC 2.3.1.168). Catalysed by 2-oxoisovalerate dehydrogenase E2 component (dihydrolipoyl transacylase): C7J90_09125.
- D-Fructose 6-phosphate <=> D-Mannose 6-phosphate. D-Mannose 6-phosphate <=> D-Fructose 6-phosphate (R00772, EC 5.3.1.8). Catalysed by mannose-6-phosphate isomerase: manA (C7J90_00390), manA (C7J90_03495).
- Indoleglycerol phosphate <=> Indole. Indoleglycerol phosphate <=> Indole + D-Glyceraldehyde 3-phosphate (R02340, EC 4.2.1.20). Catalysed by tryptophan synthase alpha chain: C7J90_04800; tryptophan synthase beta chain: C7J90_04795.
- Acetate <=> Acetyl-CoA. ATP + Acetate + CoA <=> AMP + Diphosphate + Acetyl-CoA (R00235, EC 6.2.1.1). Catalysed by acetyl-CoA synthetase: C7J90_03650, C7J90_10195.
- 5,10-Methylenetetrahydrofolate <=> 5-Methyltetrahydrofolate. 5-Methyltetrahydrofolate + NAD+ <=> 5,10-Methylenetetrahydrofolate + NADH + H+ (R07168, EC 1.5.1.54). Catalysed by methionine synthase / methylenetetrahydrofolate reductase (NADH): C7J90_02805.
- Adenosine <=> Inosine. Adenosine + H2O <=> Inosine + Ammonia (R01560, EC 3.5.4.4). Catalysed by purine-nucleoside/S-methyl-5'-thioadenosine phosphorylase / adenosine deaminase: pgeF.
- Inosine <=> Hypoxanthine. Inosine + Orthophosphate <=> Hypoxanthine + alpha-D-Ribose 1-phosphate (R01863, EC 2.4.2.1). Catalysed by purine-nucleoside phosphorylase: deoD; purine-nucleoside/S-methyl-5'-thioadenosine phosphorylase / adenosine deaminase: pgeF.
- Thiamin monophosphate <=> Thiamine. Thiamin monophosphate + H2O <=> Thiamine + Orthophosphate (R02135, EC 3.1.3.1, 3.1.3.100). Catalysed by alkaline phosphatase: C7J90_04210; ribosome biogenesis GTPase / thiamine phosphate phosphatase: rsgA (C7J90_07870).
- Thiamine <=> Thiamin diphosphate. ATP + Thiamine <=> AMP + Thiamin diphosphate (R00619, EC 2.7.6.2). Catalysed by thiamine pyrophosphokinase: C7J90_07880.
- 2-trans,6-trans-Farnesal <=> Farnesoic acid. 2-trans,6-trans-Farnesal + NAD+ + H2O <=> Farnesoic acid + NADH + H+ (R08146, EC 1.2.1.3). Catalysed by aldehyde dehydrogenase (NAD+): C7J90_00285, C7J90_04995.
- L-Threonine <=> 2-Oxobutanoate. L-Threonine <=> 2-Oxobutanoate + Ammonia (R00996, EC 4.3.1.19). Catalysed by threonine dehydratase: C7J90_11820.
- Pimelate <=> Pimeloyl-CoA. ATP + Pimelate + CoA <=> AMP + Diphosphate + Pimeloyl-CoA (R03209, EC 6.2.1.14). Catalysed by 6-carboxyhexanoate--CoA ligase: C7J90_03530.
- 7,8-Dihydroneopterin 3'-triphosphate <=> 6-Pyruvoyltetrahydropterin. 7,8-Dihydroneopterin 3'-triphosphate <=> 6-Pyruvoyltetrahydropterin + Triphosphate (R04286, EC 4.2.3.12). Catalysed by 6-pyruvoyltetrahydropterin/6-carboxytetrahydropterin synthase: queD, C7J90_04810.
- Ammonia <=> L-Glutamine. ATP + L-Glutamate + Ammonia <=> ADP + Orthophosphate + L-Glutamine (R00253, EC 6.3.1.2). Catalysed by glutamine synthetase: glnA (C7J90_08355).
- (2R)-3-Sulfolactate <=> 3-Sulfopyruvate. (2R)-3-Sulfolactate + NAD+ <=> 3-Sulfopyruvate + NADH + H+ (R07136, EC 1.1.1.37). Catalysed by malate dehydrogenase: mdh.
- L-Arginine <=> L-Ornithine + Urea. L-Arginine + H2O <=> L-Ornithine + Urea (R00551, EC 3.5.3.1). Catalysed by arginase: rocF (C7J90_03610).
- Homogentisate <=> 4-Maleylacetoacetate. Homogentisate + Oxygen <=> 4-Maleylacetoacetate (R02519, EC 1.13.11.5). Catalysed by homogentisate 1,2-dioxygenase: C7J90_05230.
- 4-Fumarylacetoacetate <=> Acetoacetate + Fumarate. Acetoacetate + Fumarate <=> 4-Fumarylacetoacetate + H2O (R01364, EC 3.7.1.2). Catalysed by fumarylacetoacetase: fahA (C7J90_05225).
- O-Phospho-L-homoserine <=> L-Threonine. O-Phospho-L-homoserine + H2O <=> L-Threonine + Orthophosphate (R01466, EC 4.2.3.1). Catalysed by threonine synthase: C7J90_08420.
- L-Serine <=> Pyruvate. L-Serine <=> Pyruvate + Ammonia (R00220, EC 4.3.1.17, 4.3.1.19). Catalysed by L-serine dehydratase: sdaAA (C7J90_04975), sdaAB (C7J90_04980), sdaAB (C7J90_07910), sdaAA (C7J90_07915); threonine dehydratase: C7J90_11820.
- 3-Aminopropanal <=> beta-Alanine. 3-Aminopropanal + NAD+ + H2O <=> beta-Alanine + NADH + H+ (R00904, EC 1.2.1.3). Catalysed by aldehyde dehydrogenase (NAD+): C7J90_00285, C7J90_04995.
- 8-Amino-7-(carboxyamino)nonanoate <=> Dethiobiotin. 8-Amino-7-(carboxyamino)nonanoate + ATP <=> Dethiobiotin + ADP + Orthophosphate (R12934, EC 6.3.3.3). Catalysed by dethiobiotin synthetase: bioD.
- Decaprenol phosphate + UDP-N-acetyl-D-glucosamine <=> GlcNAc-pyrophosphoryldecaprenol. UDP-N-acetyl-D-glucosamine + Decaprenol phosphate <=> UMP + GlcNAc-pyrophosphoryldecaprenol (R12075, EC 2.7.8.35). Catalysed by UDP-GlcNAc:undecaprenyl-phosphate/decaprenyl-phosphate GlcNAc-1-phosphate transferase: C7J90_01000.
- S-Adenosyl-L-methionine <=> S-Adenosyl-L-homocysteine. S-Adenosyl-L-methionine + DNA cytosine <=> S-Adenosyl-L-homocysteine + 5-Methylcytosine in DNA (R04858, EC 2.1.1.37). Catalysed by DNA (cytosine-5)-methyltransferase 1: C7J90_10930.
- 1D-myo-Inositol 3-phosphate <=> myo-Inositol. 1D-myo-Inositol 3-phosphate + H2O <=> myo-Inositol + Orthophosphate (R01187, EC 3.1.3.25). Catalysed by myo-inositol-1(or 4)-monophosphatase: C7J90_05555, C7J90_07355.
- N4-Acetylaminobutanal <=> 4-Acetamidobutanoate. N4-Acetylaminobutanal + NAD+ + H2O <=> 4-Acetamidobutanoate + NADH + H+ (R05050, EC 1.2.1.3). Catalysed by aldehyde dehydrogenase (NAD+): C7J90_00285, C7J90_04995.
- 1-Acyl-sn-glycerol 3-phosphate <=> Phosphatidate. Phosphatidate + CoA <=> 1-Acyl-sn-glycerol 3-phosphate + Acyl-CoA (R02241, EC 2.3.1.51). Catalysed by 1-acyl-sn-glycerol-3-phosphate acyltransferase: C7J90_10170.
- [Lipoyl-carrier protein E2]-N6-octanoyl-L-lysine <=> Enzyme N6-(dihydrolipoyl)lysine. [Lipoyl-carrier protein E2]-N6-octanoyl-L-lysine + [Fe-S] cluster scaffold protein carrying a [4Fe-4S]2+ cluster + 2 S-Adenosyl-L-methionine + 2 Reduced [2Fe-2S] ferredoxin + 8 H+ <=> Enzyme N6-(dihydrolipoyl)lysine + [Fe-S] cluster scaffold protein + 2 Hydrogen sulfide + 4 Fe2+ + 2 L-Methionine + 2 5'-Deoxyadenosine + 2 Oxidized [2Fe-2S] ferredoxin (R12423, EC 2.8.1.8). Catalysed by lipoyl synthase: lipA.
- 2,5-Dioxopentanoate <=> 2-Oxoglutarate. 2,5-Dioxopentanoate + NADP+ + H2O <=> 2-Oxoglutarate + NADPH + H+ (R00264, EC 1.2.1.3). Catalysed by aldehyde dehydrogenase (NAD+): C7J90_00285, C7J90_04995.
- 3-Phospho-D-glycerate <=> 3-Phosphonooxypyruvate. 3-Phospho-D-glycerate + NAD+ <=> 3-Phosphonooxypyruvate + NADH + H+ (R01513, EC 1.1.1.95). Catalysed by D-3-phosphoglycerate dehydrogenase / 2-oxoglutarate reductase: C7J90_10160.
- Succinate semialdehyde <=> Succinate. Succinate semialdehyde + NAD+ + H2O <=> Succinate + NADH + H+ (R00713, EC 1.2.1.16). Catalysed by succinate-semialdehyde dehydrogenase / glutarate-semialdehyde dehydrogenase: C7J90_04405.
- Succinate semialdehyde <=> Succinate. Succinate semialdehyde + NADP+ + H2O <=> Succinate + NADPH + H+ (R00714, EC 1.2.1.16, 1.2.1.79). Catalysed by succinate-semialdehyde dehydrogenase / glutarate-semialdehyde dehydrogenase: C7J90_04405.
- Phosphatidate <=> CDP-diacylglycerol. CTP + Phosphatidate <=> Diphosphate + CDP-diacylglycerol (R01799, EC 2.7.7.41). Catalysed by phosphatidate cytidylyltransferase: C7J90_08100.
- L-Arogenate <=> L-Phenylalanine. L-Arogenate <=> L-Phenylalanine + H2O + CO2 (R00691, EC 4.2.1.51). Catalysed by prephenate dehydratase: C7J90_11515.
- L-Glutamate 5-semialdehyde <=> L-Glutamate. L-Glutamate 5-semialdehyde + NADP+ + H2O <=> L-Glutamate + NADPH + H+ (R13148, EC 1.2.1.88). Catalysed by 1-pyrroline-5-carboxylate dehydrogenase: pruA (C7J90_06545).
- Nitrate <=> Nitrite. Nitrate + Hydroquinone <=> Nitrite + Quinone + H2O (R09497, EC 1.7.5.1). Catalysed by nitrate reductase / nitrite oxidoreductase, alpha subunit: C7J90_05055; nitrate reductase / nitrite oxidoreductase, beta subunit: narH; nitrate reductase gamma subunit: narI.
- D-Glucose 1-phosphate <=> D-Glucose 6-phosphate (R08639, EC 5.4.2.2). Catalysed by phosphoglucomutase: C7J90_07020.
- D-Ribose 5-phosphate <=> 5-Phospho-alpha-D-ribose 1-diphosphate. ATP + D-Ribose 5-phosphate <=> AMP + 5-Phospho-alpha-D-ribose 1-diphosphate (R01049, EC 2.7.6.1). Catalysed by ribose-phosphate pyrophosphokinase: C7J90_02245.
- D-Ribose 5-phosphate + D-Glyceraldehyde 3-phosphate + L-Glutamine <=> Pyridoxal phosphate. D-Ribose 5-phosphate + D-Glyceraldehyde 3-phosphate + L-Glutamine <=> Pyridoxal phosphate + L-Glutamate + 3 H2O + Orthophosphate (R10089, EC 4.3.3.6). Catalysed by pyridoxal 5'-phosphate synthase pdxS subunit: C7J90_02055; pyridoxal 5'-phosphate synthase pdxT subunit: pdxT (C7J90_02050).
- 2-Oxoadipate <=> Glutaryl-CoA. 2-Oxoadipate + CoA + NAD+ <=> Glutaryl-CoA + CO2 + NADH + H+ (R01933, EC 1.2.1.-). Catalysed by dihydrolipoyl dehydrogenase: lpdA; 2-oxoglutarate dehydrogenase E2 component (dihydrolipoamide succinyltransferase): sucB.
- Malonyl-[acyl-carrier protein] + Hexadecanoyl-[acp] <=> 3-Oxostearoyl-[acp]. Hexadecanoyl-[acp] + Malonyl-[acyl-carrier protein] <=> 3-Oxostearoyl-[acp] + Acyl-carrier protein + CO2 (R07762, EC 2.3.1.179). Catalysed by 3-oxoacyl-[acyl-carrier-protein] synthase II: fabF.
- 3-Oxostearoyl-[acp] <=> (3R)-3-Hydroxyoctadecanoyl-[acyl-carrier protein]. 3-Oxostearoyl-[acp] + NADPH + H+ <=> (3R)-3-Hydroxyoctadecanoyl-[acyl-carrier protein] + NADP+ (R07763, EC 1.1.1.100). Catalysed by 3-oxoacyl-[acyl-carrier protein] reductase: C7J90_03430, C7J90_07940, C7J90_08200.
- (3R)-3-Hydroxyoctadecanoyl-[acyl-carrier protein] <=> (2E)-Octadecenoyl-[acp]. (3R)-3-Hydroxyoctadecanoyl-[acyl-carrier protein] <=> (2E)-Octadecenoyl-[acp] + H2O (R07764, EC 2.3.1.-, 4.2.1.-). Catalysed by 3-hydroxyacyl-[acyl-carrier-protein] dehydratase: fabZ.
- (2E)-Octadecenoyl-[acp] <=> Octadecanoyl-[acyl-carrier protein]. (2E)-Octadecenoyl-[acp] + NADH + H+ <=> Octadecanoyl-[acyl-carrier protein] + NAD+ (R07765, EC 1.3.1.9). Catalysed by enoyl-[acyl-carrier protein] reductase I: fabI.
- Octanoic acid <=> [Lipoyl-carrier protein E2]-N6-octanoyl-L-lysine. ATP + Octanoic acid + Lipoyl-carrier protein E2 <=> [Lipoyl-carrier protein E2]-N6-octanoyl-L-lysine + AMP + Diphosphate (R12429, EC 6.3.1.20). Catalysed by lipoate---protein ligase: C7J90_06845.
- CoA <=> Acyl-carrier protein. CoA + Apo-[acyl-carrier protein] <=> Adenosine 3',5'-bisphosphate + Acyl-carrier protein (R01625, EC 2.7.8.7). Catalysed by holo-[acyl-carrier protein] synthase: C7J90_00060.
- Acetoacetyl-CoA <=> Acetoacetate. Succinyl-CoA + Acetoacetate <=> Succinate + Acetoacetyl-CoA (R00410, EC 2.8.3.5). Catalysed by 3-oxoacid CoA-transferase subunit A: C7J90_05240; 3-oxoacid CoA-transferase subunit B: C7J90_05245.
- Propanoyl-CoA <=> Propanoyl phosphate. Propanoyl-CoA + Orthophosphate <=> Propanoyl phosphate + CoA (R00921, EC 2.3.1.8). Catalysed by phosphate acetyltransferase: pta.
- Propanoyl-CoA <=> Enzyme N6-(S-propyldihydrolipoyl)lysine. Propanoyl-CoA + Enzyme N6-(dihydrolipoyl)lysine <=> CoA + Enzyme N6-(S-propyldihydrolipoyl)lysine (R10998, EC 2.3.1.168). Catalysed by 2-oxoisovalerate dehydrogenase E2 component (dihydrolipoyl transacylase): C7J90_09125.
- L-Glutamate <=> L-Glutamine. L-Glutamine + H2O <=> L-Glutamate + Ammonia (R00256, EC 3.5.1.2, 6.3.5.5). Catalysed by carbamoyl-phosphate synthase large subunit: C7J90_07775; carbamoyl-phosphate synthase small subunit: C7J90_07770; phosphoribosylformylglycinamidine synthase subunit PurQ / glutaminase: C7J90_07145.
- 2-Oxoglutaramate <=> 2-Oxoglutarate. 2-Oxoglutaramate + H2O <=> 2-Oxoglutarate + Ammonia (R00269, EC 3.5.1.3). Catalysed by omega-amidase: C7J90_11705.
- L-Glutamate <=> D-Glutamate (R00260, EC 5.1.1.3). Catalysed by glutamate racemase: C7J90_07535.
- 2-Oxoglutarate <=> L-Glutamate. 2 L-Glutamate + NADP+ <=> L-Glutamine + 2-Oxoglutarate + NADPH + H+ (R00114, EC 1.4.1.13). Catalysed by glutamate synthase (NADPH) large chain: C7J90_02420; glutamate synthase (NADPH) small chain: C7J90_02415.
- L-Glutamate <=> (S)-1-Pyrroline-5-carboxylate. (S)-1-Pyrroline-5-carboxylate + NAD+ + 2 H2O <=> L-Glutamate + NADH + H+ (R00707, EC 1.2.1.88). Catalysed by 1-pyrroline-5-carboxylate dehydrogenase: pruA.
- 2-Oxoglutarate <=> L-Glutamate. L-Glutamate + NAD+ + H2O <=> 2-Oxoglutarate + Ammonia + NADH + H+ (R00243, EC 1.4.1.2). Catalysed by glutamate dehydrogenase: C7J90_06555.
- L-erythro-4-Hydroxyglutamate <=> L-1-Pyrroline-3-hydroxy-5-carboxylate. L-1-Pyrroline-3-hydroxy-5-carboxylate + NAD+ + 2 H2O <=> L-erythro-4-Hydroxyglutamate + NADH + H+ (R04444, EC 1.2.1.88). Catalysed by 1-pyrroline-5-carboxylate dehydrogenase: pruA.
- L-erythro-4-Hydroxyglutamate <=> L-1-Pyrroline-3-hydroxy-5-carboxylate. L-1-Pyrroline-3-hydroxy-5-carboxylate + NADP+ + 2 H2O <=> L-erythro-4-Hydroxyglutamate + NADPH + H+ (R04445, EC 1.2.1.88). Catalysed by 1-pyrroline-5-carboxylate dehydrogenase: pruA.
- L-erythro-4-Hydroxyglutamate <=> L-4-Hydroxyglutamate semialdehyde. L-erythro-4-Hydroxyglutamate + NADH + H+ <=> L-4-Hydroxyglutamate semialdehyde + NAD+ + H2O (R05051, EC 1.2.1.88). Catalysed by 1-pyrroline-5-carboxylate dehydrogenase: pruA.
- (4R)-4-Hydroxy-2-oxoglutarate <=> L-erythro-4-Hydroxyglutamate. D-Aspartate + (4R)-4-Hydroxy-2-oxoglutarate <=> Oxaloacetate + L-erythro-4-Hydroxyglutamate (R05053, EC 2.6.1.21). Catalysed by D-alanine transaminase: dat (C7J90_10285).
- Pyridoxine <=> Pyridoxine phosphate. ATP + Pyridoxine <=> ADP + Pyridoxine phosphate (R01909, EC 2.7.1.35). Catalysed by pyridoxine kinase: thiD (C7J90_01795).
- Glycine <=> L-2-Amino-3-oxobutanoic acid. Acetyl-CoA + Glycine <=> CoA + L-2-Amino-3-oxobutanoic acid (R00371, EC 2.3.1.29). Catalysed by glycine C-acetyltransferase: C7J90_01885.
- Ammonia <=> Carbamoyl phosphate. ATP + Ammonia + HCO3- <=> ADP + Carbamoyl phosphate + H2O (R00150, EC 2.7.2.2). Catalysed by carbamate kinase: arcC (C7J90_03740).
- Acetate <=> Acetyl adenylate. ATP + Acetate <=> Diphosphate + Acetyl adenylate (R00316, EC 6.2.1.1). Catalysed by acetyl-CoA synthetase: C7J90_03650, C7J90_10195.
- Acetyl adenylate <=> Acetyl-CoA. Acetyl adenylate + CoA <=> AMP + Acetyl-CoA (R00236, EC 6.2.1.1). Catalysed by acetyl-CoA synthetase: C7J90_03650, C7J90_10195.
- Acetaldehyde <=> Acetate. Acetaldehyde + NAD+ + H2O <=> Acetate + NADH + H+ (R00710, EC 1.2.1.3). Catalysed by aldehyde dehydrogenase (NAD+): C7J90_00285, C7J90_04995.
- Pyruvate <=> Acetyl phosphate. Pyruvate + Orthophosphate + Oxygen <=> Acetyl phosphate + Hydrogen peroxide + CO2 (R00207, EC 1.2.3.3). Catalysed by pyruvate oxidase: C7J90_11320.
- Acetyl phosphate <=> Acetate. Acetyl phosphate + H2O <=> Acetate + Orthophosphate (R00317, EC 3.6.1.7). Catalysed by acylphosphatase: C7J90_08680.
- Pyruvate <=> Acetyl-CoA. Acetyl-CoA + Formate <=> CoA + Pyruvate (R00212, EC 2.3.1.54). Catalysed by formate C-acetyltransferase: C7J90_04925.
- Pyruvate <=> (S)-Lactate. (S)-Lactate + NAD+ <=> Pyruvate + NADH + H+ (R00703, EC 1.1.1.27). Catalysed by L-lactate dehydrogenase: C7J90_10340.
- Pyruvate <=> (R)-Lactate. (R)-Lactate + NAD+ <=> Pyruvate + NADH + H+ (R00704, EC 1.1.1.28). Catalysed by D-lactate dehydrogenase: C7J90_06230.
- Pyruvate <=> L-Cysteine. L-Cysteine + H2O <=> Hydrogen sulfide + Pyruvate + Ammonia (R00782, EC 4.4.1.1, 4.4.1.13). Catalysed by cysteine-S-conjugate beta-lyase: C7J90_02800; cystathionine gamma-lyase / homocysteine desulfhydrase: C7J90_02460.
- L-Cystine <=> Thiocysteine. L-Cystine + H2O <=> Pyruvate + Ammonia + Thiocysteine (R02408, EC 4.4.1.1, 4.4.1.13). Catalysed by cysteine-S-conjugate beta-lyase: C7J90_02800; cystathionine gamma-lyase / homocysteine desulfhydrase: C7J90_02460.
- Pyruvate <=> D-Alanine. D-Alanine + 2-Oxoglutarate <=> Pyruvate + D-Glutamate (R01148, EC 2.6.1.21). Catalysed by D-alanine transaminase: dat.
- D-Alanine <=> D-Alanyl-D-alanine. ATP + 2 D-Alanine <=> ADP + Orthophosphate + D-Alanyl-D-alanine (R01150, EC 6.3.2.4). Catalysed by D-alanine-D-alanine ligase: C7J90_00090.
- Pyruvate <=> D-Alanine. D-Amino acid + Pyruvate <=> 2-Oxo acid + D-Alanine (R01344, EC 2.6.1.21). Catalysed by D-alanine transaminase: dat.
- L-Cysteine + [Enzyme]-cysteine <=> [Enzyme]-S-sulfanylcysteine. [Enzyme]-cysteine + L-Cysteine <=> [Enzyme]-S-sulfanylcysteine + L-Alanine (R07460, EC 2.8.1.7). Catalysed by cysteine desulfurase: C7J90_03105, C7J90_09675, C7J90_10120.
- Phosphoenolpyruvate <=> Pyruvate. Nucleoside triphosphate + Pyruvate <=> NDP + Phosphoenolpyruvate (R02320, EC 2.7.1.40). Catalysed by pyruvate kinase: pyk.
- Oxaloacetate <=> L-Aspartate. L-Aspartate + H2O + Oxygen <=> Oxaloacetate + Ammonia + Hydrogen peroxide (R00357, EC 1.4.3.16). Catalysed by L-aspartate oxidase: C7J90_03100.
- Glyoxylate <=> Glycolate. Glycolate + NAD+ <=> Glyoxylate + NADH + H+ (R00717, EC 1.1.1.26). Catalysed by glyoxylate reductase: C7J90_06425.
- 2-Oxoglutarate <=> Succinyl-CoA. 2-Oxoglutarate + CoA + NAD+ <=> Succinyl-CoA + CO2 + NADH + H+ (R08549, EC 1.2.1.105). Catalysed by 2-oxoglutarate dehydrogenase E1 component: C7J90_08730; dihydrolipoyl dehydrogenase: lpdA; 2-oxoglutarate dehydrogenase E2 component (dihydrolipoamide succinyltransferase): sucB.
- D-Glutamate <=> D-Glutamine. D-Glutamine + H2O <=> D-Glutamate + Ammonia (R01579, EC 3.5.1.2). Catalysed by phosphoribosylformylglycinamidine synthase subunit PurQ / glutaminase: C7J90_07145.
- (S)-Methylmalonate semialdehyde <=> Methylmalonate. (S)-Methylmalonate semialdehyde + NAD+ + H2O <=> Methylmalonate + NADH + H+ (R03869, EC 1.2.1.3). Catalysed by aldehyde dehydrogenase (NAD+): C7J90_00285, C7J90_04995.
- 2-Methylpropanoyl-CoA <=> [Dihydrolipoyllysine-residue (2-methylpropanoyl)transferase] S-(2-methylpropanoyl)dihydrolipoyllysine. 2-Methylpropanoyl-CoA + Enzyme N6-(dihydrolipoyl)lysine <=> CoA + [Dihydrolipoyllysine-residue (2-methylpropanoyl)transferase] S-(2-methylpropanoyl)dihydrolipoyllysine (R02662, EC 2.3.1.168). Catalysed by 2-oxoisovalerate dehydrogenase E2 component (dihydrolipoyl transacylase): C7J90_09125.
- D-Phenylalanine <=> Phenylpyruvate. D-Phenylalanine + 2-Oxoglutarate <=> Phenylpyruvate + D-Glutamate (R01582, EC 2.6.1.21). Catalysed by D-alanine transaminase: dat.
- Itaconate <=> Itaconyl-CoA. ATP + Itaconate + CoA <=> ADP + Orthophosphate + Itaconyl-CoA (R02404, EC 6.2.1.5). Catalysed by succinyl-CoA synthetase alpha subunit: C7J90_08035; succinyl-CoA synthetase beta subunit: C7J90_08030.
- GTP <=> Guanosine 3'-diphosphate 5'-triphosphate. ATP + GTP <=> AMP + Guanosine 3'-diphosphate 5'-triphosphate (R00429, EC 2.7.6.5). Catalysed by GTP diphosphokinase / guanosine-3',5'-bis(diphosphate) 3'-diphosphatase: C7J90_09735; GTP pyrophosphokinase: C7J90_04640, C7J90_06725.
- Guanosine 3'-diphosphate 5'-triphosphate <=> Guanosine 3',5'-bis(diphosphate). Guanosine 3'-diphosphate 5'-triphosphate + H2O <=> Guanosine 3',5'-bis(diphosphate) + Orthophosphate (R03409, EC 3.6.1.11, 3.6.1.40). Catalysed by exopolyphosphatase / guanosine-5'-triphosphate,3'-diphosphate pyrophosphatase: ppx (C7J90_10675).
- Guanosine 3',5'-bis(diphosphate) <=> GDP. Guanosine 3',5'-bis(diphosphate) + H2O <=> GDP + Diphosphate (R00336, EC 3.1.7.2). Catalysed by GTP diphosphokinase / guanosine-3',5'-bis(diphosphate) 3'-diphosphatase: C7J90_09735.
- GDP <=> GTP. GTP + Pyruvate <=> GDP + Phosphoenolpyruvate (R00430, EC 2.7.1.40). Catalysed by pyruvate kinase: pyk.
